Sulfur metabolism - Buchnera aphidicola TLW03 (Acyrthosiphon pisum)
KEGG pathway bup00920
Organism: Buchnera aphidicola TLW03 (Acyrthosiphon pisum) (Prokaryotes > Bacteria > Enterobacteria > Buchnera)
Projected from a reference pathway through KEGG orthologs, so not all of it need apply to this organism.
Class: Metabolism > Energy metabolism

Assimilatory sulfate reduction, sulfate => H2S (module M00176, complete in this genome)
1. Sulfate <=> Adenylyl sulfate. ATP + Sulfate <=> Diphosphate + Adenylyl sulfate (R00529, EC 2.7.7.4). Catalysed by sulfate adenylyltransferase subunit 1: CWQ_02255; sulfate adenylyltransferase subunit 2: CWQ_02260.
2. Adenylyl sulfate => 3'-Phosphoadenylyl sulfate. ATP + Adenylyl sulfate <=> ADP + 3'-Phosphoadenylyl sulfate (R00509, EC 2.7.1.25). Catalysed by adenylylsulfate kinase: CWQ_02250.
3. 3'-Phosphoadenylyl sulfate => Sulfite. Thioredoxin + 3'-Phosphoadenylyl sulfate <=> Thioredoxin disulfide + Sulfite + Adenosine 3',5'-bisphosphate (R02021, EC 1.8.4.8). Catalysed by phosphoadenosine phosphosulfate reductase: CWQ_02270.
4. Sulfite <=> Hydrogen sulfide. Hydrogen sulfide + 3 NADP+ + 3 H2O <=> Sulfite + 3 NADPH + 3 H+ (R00858, EC 1.8.1.2). Catalysed by sulfite reductase (NADPH) flavoprotein alpha-component: CWQ_02280; sulfite reductase (NADPH) hemoprotein beta-component: CWQ_02275.

Further reactions
- L-Serine => O-Acetyl-L-serine. L-Serine + Acetyl-CoA <=> O-Acetyl-L-serine + CoA (R00586, EC 2.3.1.30). Catalysed by serine O-acetyltransferase: CWQ_00270.
- 3'-Phosphoadenylyl sulfate => Adenylyl sulfate. 3'-Phosphoadenylyl sulfate + H2O <=> Adenylyl sulfate + Orthophosphate (R00508, EC 3.1.3.7). Catalysed by 3'(2'), 5'-bisphosphate nucleotidase: CWQ_02980.

Modules complete in this genome
- Assimilatory sulfate reduction, sulfate => H2S (M00176)
